De Novo Triacylglycerol Biosynthesis TG(20:0/16:0/12:0) (SMP0158264)

Organism: Bos taurus
Category: Metabolite Pathway / Metabolic
Propagated by homology from SMP0026223

Description:
A triglyceride (TG, triacylglycerol, TAG, or triacylglyceride) is an ester derived from glycerol and three fatty acids. Triglycerides are the main constituents of body fat in humans and other animals, as well as vegetable fat. They are also present in the blood to enable the bidirectional transference of adipose fat and blood glucose from the liver, and are a major component of human skin oils. (Wikipedia) De novo biosynthesis of triglycerides is also known as the phosphatidic acid pathway, and it is mainly associated with the liver and adipose tissue. All membrane-localized enzymes are coloured dark green in the image. First, dihydroxyacetone phosphate (or glycerone phosphate) from glycolysis is used by the cytosolic enzyme glycerol-3-phosphate dehydrogenase [NAD(+)] to synthesize sn-glycerol 3-phosphate. Second, the mitochondrial outer membrane enzyme glycerol-3-phosphate acyltransferase esterifies an acyl-group to the sn-1 position of sn-glycerol 3-phosphate to form 1-acyl-sn-glycerol 3-phosphate (lysophosphatidic acid or LPA). The next three steps are localized to the endoplasmic reticulum membrane. The enzyme 1-acyl-sn-glycerol-3-phosphate acyltransferase converts LPA into phosphatidic acid (1,2-diacyl-sn-glycerol 3-phosphate) by esterifying an acyl-group to the sn-2 position of the glycerol backbone. Next, magnesium-dependent phosphatidate phosphatase catalyzes the conversion of phosphatidic acid into diacylglycerol. Last, the enzyme diacylglycerol O-acyltransferase synthesizes triacylglycerol from diacylglycerol and a fatty acyl-CoA.

Proteins:
Glycerol-3-phosphate dehydrogenase [NAD(+)], cytoplasmic (GPD1, Q5EA88)

Metabolites:
Coenzyme A; DG(20:0/16:0/0:0); Dihydroxyacetone phosphate; Eicosanoyl-CoA; Glycerol 3-phosphate; Hydrogen Ion; Lauroyl-CoA; LysoPA(20:0/0:0); NAD; NADH; PA(20:0/16:0); Phosphate; TG(20:0/16:0/12:0); Water

Reactions among these elements:
1. PA(20:0/16:0) + Water => DG(20:0/16:0/0:0) + Phosphate; enzyme: Phosphatidate phosphatase
2. DG(20:0/16:0/0:0) + Lauroyl-CoA => TG(20:0/16:0/12:0) + Coenzyme A; enzyme: Diacylglycerol O-acyltransferase
3. Dihydroxyacetone phosphate + NADH => Glycerol 3-phosphate + NAD; enzyme: Glycerol-3-phosphate dehydrogenase [NAD(+)], cytoplasmic (GPD1)
4. Eicosanoyl-CoA + Glycerol 3-phosphate => Coenzyme A + LysoPA(20:0/0:0); enzyme: Glycerol-3-phosphate acyltransferase (GNPAT)

References:
PMID 16305752, PMID 16276094, PMID 11860120, PMID 19393038, PMID 11827942, PMID 12077321